One subsystem of ARA (lmarmiesse/TIMViz), a genome-scale metabolic model of Arabidopsis thaliana: 6 reactions and 43 genes.

reaction | equation | compartment | EC | gene rule | PMID
GLUC1PADENYLTRANS-RXN | H+ + α-D-glucose 1-phosphate + ATP => diphosphate + ADP-α-D-glucose | cytosol | 2.7.7.27 | ADG1 or APS2 or GQT-363 or APL1 or ADG1 or APL3 or APL4 or APL2 | -
GLYCOGENSYN-RXN | 1-4-alpha-D-Glucan + ADP-α-D-glucose => ADP + 1-4-alpha-D-Glucan | cytosol | 2.4.1.21 | GBSS1 or SS1 or GQT-1599 or GQT-442 or GQT-404 or SS2 or SS4 or SS3 or AT5G65685 | -
RXN-7710 | 1-4-alpha-D-Glucan => starch | cytosol | 2.4.1.18 | (SBE2.2) or (SBE2.1) or (EMB2729) or (AT3G55700) or (AT5G37950) or (EMB2729) or (AT5G37950) or (EMB2729) or (AT3G55710) | -
PHOSPHOGLUCMUT-RXN | α-D-glucose 1-phosphate <=> α-D-glucose 6-phosphate | cytosol | 5.4.2.2 | PGM3 or AT1G70820 or PGM2 or AT5G17530 or GQT-1375 or GQT-1374 or GQT-1162 or GQT-1080 or PGM or PGM3 or AT1G70820 or PGM2 or AT5G17530 or GQT-1375 or GQT-1374 or GQT-1162 or GQT-1080 or PGM or PGM3 or AT1G70820 or PGM2 or AT5G17530 or GQT-1375 or GQT-1374 or GQT-1162 or GQT-1080 or PGM or PGM3 or AT1G70820 or PGM2 or AT5G17530 or GQT-1375 or GQT-1374 or GQT-1162 or GQT-1080 or PGM | -
GLUCOSE-6-PHOSPHATE-1-EPIMERASE-RXN | α-D-glucose 6-phosphate <=> β-D-glucose 6-phosphate | cytosol | 5.1.3.15 | GQT-2402 or GQT-2401 or GQT-2001 or GQT-1745 or GQT-1217 or GQT-1067 or GQT-1066 or GQT-817 or GQT-382 or GQT-2402 or GQT-2401 or GQT-2001 or GQT-1745 or GQT-1217 or GQT-1067 or GQT-1066 or GQT-817 or GQT-382 or GQT-2402 or GQT-2401 or GQT-2001 or GQT-1745 or GQT-1217 or GQT-1067 or GQT-1066 or GQT-817 or GQT-382 or GQT-2402 or GQT-2401 or GQT-2001 or GQT-1745 or GQT-1217 or GQT-1067 or GQT-1066 or GQT-817 or GQT-382 | -
glucose-6-phosphate isomerase | β-D-glucose 6-phosphate <=> D-fructose 6-phosphate | cytosol | 5.3.1.9 | GQT-2415 or AT5G42740 or PGI1 or GQT-2415 or AT5G42740 or PGI1 or GQT-2415 or AT5G42740 or PGI1 or GQT-2415 or AT5G42740 or PGI1 or GQT-2415 or AT5G42740 or PGI1 or GQT-2415 or AT5G42740 or PGI1 | -

Subsystem: starch biosynthesis